One subsystem of Model Exported from COBRA Toolbox (hongzhonglu/yeast_GEM_multi_omics_analysis), a genome-scale metabolic model of Saccharomyces cerevisiae S288C: 16 reactions and 14 genes.

reaction | equation | compartment | EC | gene rule | PMID
3-methyl-2-oxobutanoate decarboxylase | 3-methyl-2-oxobutanoate + H+ → CO2 + isobutyraldehyde | cytoplasm | - | PDC6 or PDC1 or PDC5 | -
aldehyde dehydrogenase (isobutyl alcohol, NAD) | H+ + isobutyraldehyde + NADH → isobutanol + NAD | cytoplasm | - | ADH5 or SFA1 or ADH1 | -
alcohol acetyltransferase (isobutyl alcohol) | acetyl-CoA + isobutanol → CoA + isobutyl acetate | cytoplasm | - | ATF2 or ATF1 | -
aldehyde dehydrogenase (isobutyl alcohol, NADP) | H+ + isobutyraldehyde + NADPH → isobutanol + NADP(+) | cytoplasm | - | ADH7 or ADH6 | -
3-methyl-2-oxopentanoate decarboxylase | (S)-3-methyl-2-oxopentanoate + H+ → 2-methylbutanal + CO2 | cytoplasm | - | THI3 or PDC6 or PDC1 or PDC5 | -
aldehyde dehydrogenase (2-methylbutanol, NAD) | 2-methylbutanal + H+ + NADH → 2-methylbutanol + NAD | cytoplasm | - | ADH5 or SFA1 or ADH1 | -
alcohol acetyltransferase (2-methylbutanol) | 2-methylbutanol + acetyl-CoA → 2-methylbutyl acetate + CoA | cytoplasm | - | ATF2 or ATF1 | -
aldehyde dehydrogenase (2-methylbutanol, NADP) | 2-methylbutanal + H+ + NADPH → 2-methylbutanol + NADP(+) | cytoplasm | - | ADH7 or YPR1 or ADH6 | -
alcohol acetyltransferase (ethanol) | acetyl-CoA + ethanol → CoA + ethyl acetate | cytoplasm | - | ATF2 or ATF1 | -
alcohol acetyltransferase (phenylethanol alcohol) | 2-phenylethanol + acetyl-CoA → CoA + phenethyl acetate | cytoplasm | - | ATF2 or ATF1 | -
aldehyde dehydrogenase (2-methylbutanol, NAD) | 2-methylbutanal + H+ + NADH → 2-methylbutanol + NAD | cytoplasm | - | ADH4 or ADH3 | -
aldehyde dehydrogenase (isoamyl alcohol, NAD) | 3-methylbutanal + H+ + NADH → isoamylol + NAD | cytoplasm | - | ADH5 or SFA1 or ADH1 | -
alcohol acetyltransferase (isoamyl alcohol) | acetyl-CoA + isoamylol → CoA + isoamyl acetate | cytoplasm | - | ATF2 or ATF1 | -
aldehyde dehydrogenase (isoamyl alcohol, NAD) | 3-methylbutanal + H+ + NADH → isoamylol + NAD | cytoplasm | - | ADH4 or ADH3 | -
aldehyde dehydrogenase (isoamyl alcohol, NADP) | 3-methylbutanal + H+ + NADPH → isoamylol + NADP(+) | cytoplasm | - | ADH7 or ADH6 | -
aldehyde dehydrogenase (isobutyl alcohol, NAD) | H+ + isobutyraldehyde + NADH → isobutanol + NAD | cytoplasm | - | ADH4 or ADH3 | -

Subsystem: Complex alcohol metabolism